One subsystem of AGORA2 Campylobacter jejuni subsp jejuni 1213, a genome-scale metabolic model of Campylobacter jejuni subsp jejuni 1213, version 2.01: 22 reactions and 18 genes.

1. alcophosphamide:NAD+ oxidoreductase
   Aldophosphamide + H+ + NADH <-> Alcophosphamide + NAD+  (cytosol)
   Genes: WP_002922759.1 or CJE52_RS05410

2. 2-carboxybenzaldehyde dehydrogenase
   H2O + NAD+ + o-Formylbenzoic acid <-> 2 H+ + NADH + Phthalate  (cytosol)
   Genes: CJE52_RS06590 or WP_002921488.1

3. cyclohexane-1,2-dione acylhydrolase (decyclizing)
   6-Oxohexanoate + H+ <-> Cyclohexan-1,2-dione + H2O  (cytosol)
   Genes: WP_002922408.1

4. cis-3-Chloro-2-propene-1-ol:NAD+ oxidoreductase
   cis-3-Chloro-2-propene-1-ol + NAD+ <-> cis-3-Chloroallyl aldehyde + H+ + NADH  (cytosol)
   Genes: CJE52_RS05410 or WP_002922759.1

5. 5-deoxy-5-fluorocytidine aminohydrolase
   5-Deoxy-5-fluorocytidine + H2O + H+ <-> 5-Deoxy-5-fluorouridine + Ammonium  (cytosol)
   Genes: CJE52_RS02870

6. formaldehyde:NAD+ oxidoreductase (mycothiol-formylating)
   formaldehyde + Mycothiol + NAD+ <-> H+ + NADH + S-Formylmycothiol  (cytosol)
   Genes: WP_002921488.1 or CJE52_RS06590

7. ATP:5-fluorodeoxyuridine 5-phosphotransferase
   5-Fluorodeoxyuridine + ATP <-> 5-Fluorodeoxyuridine monophosphate + ADP  (cytosol)
   Genes: WP_002922225.1 or WP_002922643.1

8. 5-fluorouridine monophosphate:diphosphate phospho-alpha-D-ribosyl-transferase
   5-Fluorouracil + H+ + 5-Phospho-alpha-D-ribose 1-diphosphate <-> 5-Fluorouridine monophosphate + Diphosphate  (cytosol)
   Genes: WP_002866352.1 or CJE52_RS01445

9. ATP:guanidinoethyyl-methyl-phosphate phosphotransferase
   ATP + Guanidinoethyl methyl phosphate <-> ADP + H+ + N-Phosphoguanidinoethyl methyl phosphate  (cytosol)
   Genes: WP_002859644.1 or CJE52_RS08185

10. Trichloroethanol:NAD+ Oxidoreductase, EC 1.1.1.1
   Chloral Hydrate + H+ + NADH -> Trichloroethanol + H2O + NAD+  (cytosol)
   Genes: CJE52_RS05410 or WP_002922759.1

11. 4-Hydroxymethylsalicylaldehyde: NAD+ Oxidoreductase
   2-Hydroxy-4-hydroxymethyl-benzaldehyde + H2O + NAD+ <-> 4-Hydroxymethylsalicylate + 2 H+ + NADH  (cytosol)
   Genes: WP_002921488.1 or CJE52_RS06590

12. 1-Hydroxy-2-naphthaldehyde: NAD+ Oxidoreductase
   1-Hydroxy-2-naphthaldehyde + H2O + NAD+ <-> 1-Hydroxy-2-naphthoate + 2 H+ + NADH  (cytosol)
   Genes: CJE52_RS06590 or WP_002921488.1

13. 4-hydroxy-5-phenyltetrahydro-1,3-oxazin-2-one:NAD+ oxidoreductase
   4-Hydroxy-5-phenyltetrahydro-1,3-oxazin-2-one + NAD+ <-> 5-Phenyl-1,3-oxazinane-2,4-dione + H+ + NADH  (cytosol)
   Genes: CJE52_RS05410 or WP_002922759.1

14. ATP:5-methyldeoxycytidine-5-phosphate phosphotransferase
   ATP + Deoxy-5-methylcytidylate <-> 5-Methyldeoxycytidine diphosphate + ADP  (cytosol)
   Genes: WP_002854049.1

15. 3-Methylsalicylaldehyde: NAD+ Oxidoreductase
   H2O + 2-Hydroxy-3-methylbenzaldehyde + NAD+ <-> 3-Methylsalicylate + 2 H+ + NADH  (cytosol)
   Genes: CJE52_RS06590 or WP_002921488.1

16. 1-Naphthaldehyde: NAD+ Oxidoreductase
   1-Naphthaldehyde + H2O + NAD+ <-> alpha-Naphthoic acid + 2 H+ + NADH  (cytosol)
   Genes: CJE52_RS06590 or WP_002921488.1

17. 2-Naphthaldehyde: NAD+ Oxidoreductase
   2-Naphthaldehyde + H2O + NAD+ <-> beta-Naphthoic acid + 2 H+ + NADH  (cytosol)
   Genes: WP_002921488.1 or CJE52_RS06590

18. Pentanamide amidohydrolase
   H2O + Pentanamide <-> Valeric Acid + Ammonium  (cytosol)
   Genes: WP_002921814.1 or WP_002920386.1

19. 2-phenyl-1,3-propanediol monocarbamate:NAD+ oxidoreductase
   2-Phenyl-1,3-propanediol monocarbamate + NAD+ <-> 3-Carbamoyl-2-phenylpropionaldehyde + H+ + NADH  (cytosol)
   Genes: CJE52_RS05410 or WP_002922759.1

20. trans-3-Chloro-2-propene-1-ol:NAD+ oxidoreductase
   NAD+ + trans-3-Chloro-2-propene-1-ol <-> H+ + NADH + trans-3-Chloroallyl aldehyde  (cytosol)
   Genes: CJE52_RS05410 or WP_002922759.1

21. 6-thioinosine 5-monophosphate:NAD+ oxidoreductase
   6-Thioinosine 5-monophosphate + H2O + NAD+ <-> 6-Thioxanthine 5-monophosphate + H+ + NADH  (cytosol)
   Genes: WP_002921420.1

22. ATP:viomycin O-phosphotransferase
   ATP + Viomycin <-> ADP + H+ + O-Phosphoviomycin  (cytosol)
   Genes: WP_002921932.1 or CJE52_RS04590

Subsystem: Xenobiotics metabolism